One subsystem of Lachnobacterium_bovis_C6A12_[LacbovC6A12_FD]-draft (thh32/MiMiC2), a genome-scale metabolic model of Lachnobacterium bovis C6A12: 45 reactions and 3 genes.

reaction | equation | compartment | EC | gene rule | PMID
3-Hydroxypropionyl-CoA hydro-lyase | 3-Hydroxypropanoyl-CoA <-> H2O + Acrylyl-CoA | cytosol | 4.2.1.17 | scaffold00008_20719_19877 and scaffold00012_92589_93359 | -
3-Hydroxyisopentyl-CoA hydro-lyase | 3-Hydroxyisovaleryl-CoA <-> H2O + H+ + Dimethylacryloyl-CoA | cytosol | 4.2.1.17 | scaffold00008_20719_19877 and scaffold00012_92589_93359 | -
3-methylcrotonyl-CoA:acetyl-CoA C-acyltransferase | CoA + 5-Methyl-3-oxo-4-hexenoyl-CoA <-> H+ + Acetyl-CoA + Dimethylacryloyl-CoA | cytosol | 2.3.1.16 | scaffold00008_22032_20848 | -
acetyl-CoA:propanoyl-CoA 2-C-acetyltransferase | Acetyl-CoA + Propionyl-CoA <-> CoA + 2-Methylacetoacetyl-CoA | cytosol | 2.3.1.16 | scaffold00008_22032_20848 | -
butanoyl-CoA:acetyl-CoA C-butanoyltransferase | Acetyl-CoA + Butyryl-CoA <-> CoA + 3-Oxohexanoyl-CoA | cytosol | 2.3.1.16 | scaffold00008_22032_20848 | -
Octanoyl-CoA:acetyl-CoA C-acyltransferase | Acetyl-CoA + Octanoyl-CoA <-> CoA + 3-Oxodecanoyl-CoA | cytosol | 2.3.1.16 | scaffold00008_22032_20848 | -
myristoyl-CoA:acetylCoA C-myristoyltransferase | Acetyl-CoA + Myristoyl-CoA <-> CoA + 3-Oxopalmitoyl-CoA | cytosol | 2.3.1.16 | scaffold00008_22032_20848 | -
Decanoyl-CoA:acetyl-CoA C-acyltransferase | Acetyl-CoA + Decanoyl-CoA <-> CoA + 3-Oxododecanoyl-CoA | cytosol | 2.3.1.16 | scaffold00008_22032_20848 | -
Hexanoyl-CoA:acetyl-CoA C-acyltransferase | Acetyl-CoA + Hexanoyl-CoA <-> CoA + 3-Oxooctanoyl-CoA | cytosol | 2.3.1.16 | scaffold00008_22032_20848 | -
rxn03796 | CoA + Benzoyl acetyl-CoA <-> H+ + Acetyl-CoA + Benzoyl-CoA | cytosol | 2.3.1.16 | scaffold00008_22032_20848 | -
Acyl-CoA:acetyl-CoA C-acyltransferase | Acetyl-CoA + Acyl-CoA <-> CoA + 3-Oxoacyl-CoA | cytosol | 2.3.1.16 | scaffold00008_22032_20848 | -
Lauroyl-CoA:acetyl-CoA C-acyltransferase | Acetyl-CoA + Lauroyl-CoA <-> CoA + 3-Oxotetradecanoyl-CoA | cytosol | 2.3.1.16 | scaffold00008_22032_20848 | -
rxn07681 | Acetyl-CoA + OPC6-CoA <-> CoA + 3-Oxo-OPC8-CoA | cytosol | 2.3.1.16 | scaffold00008_22032_20848 | -
rxn07685 | Acetyl-CoA + OPC4-CoA <-> CoA + 3-Oxo-OPC6-CoA | cytosol | 2.3.1.16 | scaffold00008_22032_20848 | -
rxn07689 | Acetyl-CoA + (+)-7-Isojasmonic acid CoA <-> CoA + 3-Oxo-OPC4-CoA | cytosol | 2.3.1.16 | scaffold00008_22032_20848 | -
rxn07727 | Acetyl-CoA + (4Z,7Z,10Z,13Z,16Z,19Z)-Docosahexaenoyl-CoA <-> CoA + (6Z,9Z,12Z,15Z,18Z,21Z)-3-Oxotetracosahexa-6,9,12,15,18,21-enoyl-CoA | cytosol | 2.3.1.16 | scaffold00008_22032_20848 | -
rxn07743 | Acetyl-CoA + (4Z,7Z,10Z,13Z,16Z)-Docosapentaenoyl-CoA <-> CoA + (6Z,9Z,12Z,15Z,18Z)-3-Oxotetracosapenta-6,9,12,15,18-enoyl-CoA | cytosol | 2.3.1.16 | scaffold00008_22032_20848 | -
7-methyl-3-oxo-6-octenoyl-CoA:acetyl-CoA C-acyltransferase | CoA + 7-Methyl-3-oxo-6-octenoyl-CoA <-> Acetyl-CoA + 5-Methylhex-4-enoyl-CoA | cytosol | 2.3.1.16 | scaffold00008_22032_20848 | -
(S)-3-Hydroxydodecanoyl-CoA hydro-lyase | (S)-3-Hydroxydodecanoyl-CoA <-> H2O + (2E)-Dodecenoyl-CoA | cytosol | 4.2.1.17 | scaffold00008_20719_19877 and scaffold00012_92589_93359 | -
(2S,3S)-3-Hydroxy-2-methylbutanoyl-CoA hydro-liase | 2-methyl-3-hydroxy-butyryl-CoA <-> H2O + Tiglyl-CoA | cytosol | 4.2.1.17 | scaffold00008_20719_19877 and scaffold00012_92589_93359 | -
Enoyl-CoA-hydratase-1 | H2O + H+ + Tiglyl-CoA <-> 3-Hydroxy-2-methyl-butyryl-CoA | cytosol | 4.2.1.17 | scaffold00008_20719_19877 and scaffold00012_92589_93359 | -
(S)-3-Hydroxyisobutyryl-CoA hydro-lyase | H2O + Methacrylyl-CoA <-> (S)-3-Hydroxyisobutyryl-CoA | cytosol | 4.2.1.17 | scaffold00008_20719_19877 and scaffold00012_92589_93359 | -
(S)-3-Hydroxyhexadecanoyl-CoA hydro-lyase | (S)-3-Hydroxyhexadecanoyl-CoA <-> H2O + (2E)-Hexadecenoyl-CoA | cytosol | 4.2.1.17 | scaffold00008_20719_19877 and scaffold00012_92589_93359 | -
(S)-3-Hydroxytetradecanoyl-CoA hydro-lyase | (S)-3-Hydroxytetradecanoyl-CoA <-> H2O + (2E)-Tetradecenoyl-CoA | cytosol | 4.2.1.17 | scaffold00008_20719_19877 and scaffold00012_92589_93359 | -
(S)-Hydroxydecanoyl-CoA hydro-lyase | (S)-Hydroxydecanoyl-CoA <-> H2O + (2E)-Decenoyl-CoA | cytosol | 4.2.1.17 | scaffold00008_20719_19877 and scaffold00012_92589_93359 | -
(S)-Hydroxyoctanoyl-CoA hydro-lyase | (S)-Hydroxyoctanoyl-CoA <-> H2O + (2E)-Octenoyl-CoA | cytosol | 4.2.1.17 | scaffold00008_20719_19877 and scaffold00012_92589_93359 | -
(S)-Hydroxyhexanoyl-CoA hydro-lyase | (S)-Hydroxyhexanoyl-CoA <-> H2O + (2E)-Hexenoyl-CoA | cytosol | 4.2.1.17 | scaffold00008_20719_19877 and scaffold00012_92589_93359 | -
acetyl-CoA C-acyltransferase, putative / 3-ketoacyl-CoA thiolase, putative | CoA + 3alpha,7alpha-Dihydroxy-5beta-24-oxocholestanoyl-CoA -> Propionyl-CoA + Chenodeoxyglycocholoyl-CoA | cytosol | 2.3.1.16 | scaffold00008_22032_20848 | -
cis-2-Methyl-5-isopropylhexa-2,5-dienoyl-CoA hydro-lyase | H2O + cis-2-Methyl-5-isopropylhexa-2,5-dienoyl-CoA <-> 3-Hydroxy-2,6-dimethyl-5-methylene-heptanoyl-CoA | cytosol | 4.2.1.17 | scaffold00008_20719_19877 and scaffold00012_92589_93359 | -
trans-2-Methyl-5-isopropylhexa-2,5-dienoyl-CoA hydro-lyase | H2O + trans-2-Methyl-5-isopropylhexa-2,5-dienoyl-CoA <-> 3-Hydroxy-2,6-dimethyl-5-methylene-heptanoyl-CoA | cytosol | 4.2.1.17 | scaffold00008_20719_19877 and scaffold00012_92589_93359 | -
(3S)-3-hydroxyacyl-CoA hydro-lyase | H2O + 5-Carboxy-2-pentenoyl-CoA <-> H+ + (3S)-3-Hydroxyadipyl-CoA | cytosol | 4.2.1.17 | scaffold00008_20719_19877 and scaffold00012_92589_93359 | -
(3S)-3-Hydroxyacyl-CoA hydro-lyase | (S)-3-Hydroxyacyl-CoA <-> H2O + trans-2-Enoyl-CoA | cytosol | 4.2.1.17 | scaffold00008_20719_19877 and scaffold00012_92589_93359 | -
(3R)-3-Hydroxyacyl-CoA hydro-lyase | (R)-3-Hydroxyacyl-CoA <-> H2O + cis-2,3-Dehydroacyl-CoA | cytosol | 4.2.1.17 | scaffold00008_20719_19877 and scaffold00012_92589_93359 | -
rxn07679 | 3-Hydroxy-OPC8-CoA <-> H2O + trans-2-Enoyl-OPC8-CoA | cytosol | 4.2.1.17 | scaffold00008_20719_19877 and scaffold00012_92589_93359 | -
rxn07683 | 3-Hydroxy-OPC6-CoA <-> H2O + trans-2-Enoyl-OPC6-CoA | cytosol | 4.2.1.17 | scaffold00008_20719_19877 and scaffold00012_92589_93359 | -
rxn07687 | 3-Hydroxy-OPC4-CoA <-> H2O + trans-2-Enoyl-OPC4-CoA | cytosol | 4.2.1.17 | scaffold00008_20719_19877 and scaffold00012_92589_93359 | -
3-hydroxy-5-methylhex-4-enoyl-CoA hydro-lyase | H2O + (2E)-5-Methylhexa-2,4-dienoyl-CoA <-> 3-Hydroxy-5-methylhex-4-enoyl-CoA | cytosol | 4.2.1.17 | scaffold00008_20719_19877 and scaffold00012_92589_93359 | -
3-hydroxyacyl-CoA dehydratase (3-hydroxyoctadecanoyl-CoA) | (S)-3-Hydroxyoctadecanoyl-CoA <-> H2O + (2E)-Octadecenoyl-CoA | cytosol | 4.2.1.17 | scaffold00008_20719_19877 and scaffold00012_92589_93359 | -
3-ketoacyl-CoA thiolase | CoA + 3-Oxostearoyl-CoA -> H+ + Acetyl-CoA + Palmitoyl-CoA | cytosol | 2.3.1.16 | scaffold00008_22032_20848 | -
acyl-CoA oxidase (hexadecanoyl-CoA), peroxisomal | O2 + Palmitoyl-CoA -> H2O2 + (2E)-Hexadecenoyl-CoA | cytosol | 1.3.3.6 | - | -
acyl-CoA oxidase (octadecanoyl-CoA), peroxisomal | H+ + O2 + strcoa -> H2O2 + (2E)-Octadecenoyl-CoA | cytosol | 1.3.3.6 | - | -
acyl-CoA oxidase | O2 + Myristoyl-CoA -> H2O2 + (2E)-Tetradecenoyl-CoA | cytosol | 1.3.3.6 | - | -
acyl-CoA oxidase (dodecanoyl-CoA), peroxisomal | O2 + Lauroyl-CoA -> H2O2 + (2E)-Dodecenoyl-CoA | cytosol | 1.3.3.6 | - | -
acyl-CoA oxidase (decanoyl-CoA), peroxisomal | O2 + Decanoyl-CoA -> H2O2 + (2E)-Decenoyl-CoA | cytosol | 1.3.3.6 | - | -
Enoyl-CoA hydratase | H2O + H+ + Methacrylyl-CoA <-> 3-Hydroxyisobutyryl-CoA | cytosol | 4.2.1.17 | scaffold00008_20719_19877 and scaffold00012_92589_93359 | -

Genes: scaffold00008_22032_20848, scaffold00008_20719_19877, scaffold00012_92589_93359

Subsystem: docosahexaenoate biosynthesis III (6-desaturase, mammals)